Cardiolipin Biosynthesis CL(20:4(5Z,8Z,11Z,14Z)/22:5(4Z,7Z,10Z,13Z,16Z)/22:5(7Z,10Z,13Z,16Z,19Z)/18:2(9Z,12Z)) (SMP0079954, PW080970)

Organism: Bos taurus
Category: Metabolic

Description:
Cardiolipin (CL) is an important component of the inner mitochondrial membrane where it constitutes about 20% of the total lipid composition. It is essential for the optimal function of numerous enzymes that are involved in mitochondrial energy metabolism. (Wikipedia) Cardiolipin biosynthesis occurs mainly in the mitochondria, but there also exists an alternative synthesis route for CDP-diacylglycerol that takes place in the endoplasmic reticulum. This second route may supplement this pathway. All membrane-localized enzymes are coloured dark green in the image. First, dihydroxyacetone phosphate (or glycerone phosphate) from glycolysis is used by the cytosolic enzyme glycerol-3-phosphate dehydrogenase [NAD(+)] to synthesize sn-glycerol 3-phosphate. Second, the mitochondrial outer membrane enzyme glycerol-3-phosphate acyltransferase esterifies an acyl-group to the sn-1 position of sn-glycerol 3-phosphate to form 1-acyl-sn-glycerol 3-phosphate (lysophosphatidic acid or LPA). Third, the enzyme 1-acyl-sn-glycerol-3-phosphate acyltransferase converts LPA into phosphatidic acid (PA or 1,2-diacyl-sn-glycerol 3-phosphate) by esterifying an acyl-group to the sn-2 position of the glycerol backbone. PA is then transferred to the inner mitochondrial membrane to continue cardiolipin synthesis. Fourth, magnesium-dependent phosphatidate cytidylyltransferase catalyzes the conversion of PA into CDP-diacylglycerol. Fifth, CDP-diacylglycerol--glycerol-3-phosphate 3-phosphatidyltransferase synthesizes phosphatidylglycerophosphate (PGP). Sixth, phosphatidylglycerophosphatase and protein-tyrosine phosphatase dephosphorylates PGP to form phosphatidylglycerol (PG). Last, cardiolipin synthase catalyzes the synthesis of cardiolipin by transferring a phosphatidyl group from a second CDP-diacylglycerol to PG. It requires a divalent metal cation cofactor.

Reactions:
1. NADH + Dihydroxyacetone phosphate + Hydrogen Ion => NAD + Glycerol 3-phosphate; catalyst: Glycerol-3-phosphate dehydrogenase [NAD(+)], cytoplasmic (GPD1)
2. Arachidonyl-CoA + Glycerol 3-phosphate => Coenzyme A + LPA(20:4(5Z,8Z,11Z,14Z)/0:0); catalyst: Dihydroxyacetone phosphate acyltransferase (GNPAT)
3. Osbondoyl-CoA + LPA(20:4(5Z,8Z,11Z,14Z)/0:0) => Coenzyme A + PA(20:4(5Z,8Z,11Z,14Z)/22:5(4Z,7Z,10Z,13Z,16Z)); catalyst: 1-acyl-sn-glycerol-3-phosphate acyltransferase delta (AGPAT4)
4. Transport: PA(20:4(5Z,8Z,11Z,14Z)/22:5(4Z,7Z,10Z,13Z,16Z)) [Mitochondrial Outer Membrane] => PA(20:4(5Z,8Z,11Z,14Z)/22:5(4Z,7Z,10Z,13Z,16Z)) [Mitochondrial Inner Membrane]
5. Cytidine triphosphate + PA(20:4(5Z,8Z,11Z,14Z)/22:5(4Z,7Z,10Z,13Z,16Z)) => Pyrophosphate + CDP-DG(20:4(5Z,8Z,11Z,14Z)/22:5(4Z,7Z,10Z,13Z,16Z)); catalyst: Phosphatidate cytidylyltransferase 2 (CDS2); EC 2.7.7.41
6. Glycerol 3-phosphate + CDP-DG(20:4(5Z,8Z,11Z,14Z)/22:5(4Z,7Z,10Z,13Z,16Z)) => Cytidine monophosphate + PGP(20:4(5Z,8Z,11Z,14Z)/22:5(4Z,7Z,10Z,13Z,16Z)); catalyst: CDP-diacylglycerol--glycerol-3-phosphate 3-phosphatidyltransferase, mitochondrial (PGS1); EC 2.7.8.5
7. Water + PGP(20:4(5Z,8Z,11Z,14Z)/22:5(4Z,7Z,10Z,13Z,16Z)) => PG(20:4(5Z,8Z,11Z,14Z)/22:5(4Z,7Z,10Z,13Z,16Z)) + Phosphate; catalyst: Protein tyrosine phosphatase, mitochondrial 1 (PTPMT1)
8. PG(20:4(5Z,8Z,11Z,14Z)/22:5(4Z,7Z,10Z,13Z,16Z)) + CDP-DG(22:5(7Z,10Z,13Z,16Z,19Z)/18:2(9Z,12Z)) => Cytidine monophosphate + CL(20:4(5Z,8Z,11Z,14Z)/22:5(4Z,7Z,10Z,13Z,16Z)/22:5(7Z,10Z,13Z,16Z,19Z)/18:2(9Z,12Z)); catalyst: CRLS1 protein (CRLS1)

Linked pathways:
Glycolysis via Dihydroxyacetone phosphate

Proteins:
Glycerol-3-phosphate dehydrogenase [NAD(+)], cytoplasmic (GPD1, Q5EA88); Phosphatidate cytidylyltransferase 2 (CDS2, A0JNC1); Dihydroxyacetone phosphate acyltransferase (GNPAT, A4IF87); CDP-diacylglycerol--glycerol-3-phosphate 3-phosphatidyltransferase, mitochondrial (PGS1, Q2KJ28); CRLS1 protein (CRLS1, A5PJS7); Protein tyrosine phosphatase, mitochondrial 1 (PTPMT1, Q2NKZ7); 1-acyl-sn-glycerol-3-phosphate acyltransferase delta (AGPAT4, Q5E9R2)

Metabolites:
Arachidonyl-CoA; CDP-DG(20:4(5Z,8Z,11Z,14Z)/22:5(4Z,7Z,10Z,13Z,16Z)); CDP-DG(22:5(7Z,10Z,13Z,16Z,19Z)/18:2(9Z,12Z)); CL(20:4(5Z,8Z,11Z,14Z)/22:5(4Z,7Z,10Z,13Z,16Z)/22:5(7Z,10Z,13Z,16Z,19Z)/18:2(9Z,12Z)); Coenzyme A; Cytidine monophosphate; Cytidine triphosphate; Dihydroxyacetone phosphate; Glycerol 3-phosphate; Hydrogen Ion; LPA(20:4(5Z,8Z,11Z,14Z)/0:0); NAD; NADH; Osbondoyl-CoA; PA(20:4(5Z,8Z,11Z,14Z)/22:5(4Z,7Z,10Z,13Z,16Z)); PG(20:4(5Z,8Z,11Z,14Z)/22:5(4Z,7Z,10Z,13Z,16Z)); PGP(20:4(5Z,8Z,11Z,14Z)/22:5(4Z,7Z,10Z,13Z,16Z)); Phosphate; Pyrophosphate; Water